A KEGG organism pathway
Organism: Klebsiella pneumoniae subsp. pneumoniae KPNIH32 (Prokaryotes > Bacteria > Enterobacteria > Klebsiella)
Genes are placed on KEGG's reference pathway by orthology. The organism may not use every step.

[Reactions]
* Benzoyl phosphate => Benzoate. Benzoyl phosphate + H2O <=> Benzoate + Orthophosphate (R01421, EC 3.6.1.7). Catalysed by acylphosphatase: KPNIH32_09750.
* 4-Hydroxybenzaldehyde => 4-Hydroxybenzoate. 4-Hydroxybenzaldehyde + NAD+ + H2O <=> 4-Hydroxybenzoate + NADH + H+ (R01293, EC 1.2.1.28). Catalysed by benzaldehyde dehydrogenase (NAD): KPNIH32_14655.
* Benzaldehyde => Benzoate. Benzaldehyde + NAD+ + H2O <=> Benzoate + NADH + H+ (R01419, EC 1.2.1.28). Catalysed by benzaldehyde dehydrogenase (NAD): KPNIH32_14655.
* Phenol => 4-Hydroxybenzoate. 4-Hydroxybenzoate <=> Phenol + CO2 (R01238, EC 4.1.1.61). Catalysed by vanillate/4-hydroxybenzoate decarboxylase subunit C: KPNIH32_21830; flavin prenyltransferase: KPNIH32_19370, KPNIH32_21835; vanillate/4-hydroxybenzoate decarboxylase subunit D: KPNIH32_21825.
* Crotonoyl-CoA => (S)-3-Hydroxybutanoyl-CoA. (S)-3-Hydroxybutanoyl-CoA <=> Crotonoyl-CoA + H2O (R03026, EC 4.2.1.17). Catalysed by enoyl-CoA hydratase: KPNIH32_12180.
* Gallate => 1,2,3-Trihydroxybenzene. Gallate <=> 1,2,3-Trihydroxybenzene + CO2 (R03247, EC 4.1.1.59). Catalysed by gallate decarboxylase subunit C: KPNIH32_10530.
* Gallate => (1E)-4-Oxobut-1-ene-1,2,4-tricarboxylate. Gallate + Oxygen <=> (1E)-4-Oxobut-1-ene-1,2,4-tricarboxylate (R09565, EC 1.13.11.57). Catalysed by gallate dioxygenase: KPNIH32_27180.

Name of this pathway: Aminobenzoate degradation - Klebsiella pneumoniae subsp. pneumoniae KPNIH32
KEGG pathway kpg00627
Class: Metabolism > Xenobiotics biodegradation and metabolism
